888060.3 (emmamglass/ProbioticsAndWomensHealth): Thiamine metabolism
Organism: Centipeda periodontii DSM 2778
9 reactions and 11 genes.
The model file names no subsystems; reactions are grouped by the subsystem or pathway that their identifiers have in BiGG, VMH, KEGG or MetaCyc, so a group may be only a fragment of its pathway.
Gene identifiers with a prefix, such as selo:AXE86_04945, appear to be sequence matches in KEGG and can belong to other species.

- 4-Methyl-5--2-hydroxyethyl-thiazole + ATP ⇌ 4-Methyl-5--2-phosphoethyl-thiazole + ADP + H+ in the cytosol. Hydroxyethylthiazole Kinase (EC 2.7.1.50), encoded by selo:AXE86_04945.
- H+ + 4-Methyl-5--2-phosphoethyl-thiazole + 4-Amino-2-methyl-5-diphosphomethylpyrimidine ⇌ PPi + Thiamine phosphate in the cytosol. Tmp-Ppase (EC 2.5.1.3), encoded by selt:BCS37_07360.
- Thiamine phosphate + H2O → Thiamin + Phosphate + H+ in the cytosol. Rxnqt-4191.D (EC 3.1.3.-, 3.1.3.100, 3.1.3.2), encoded by scz:ABE83_05860 or psuu:Psuf_007680 or selt:BCS37_04390 or llm:llmg_1854.
- ATP + Thiamin ⇌ AMP + TPP + H+ in the cytosol. Thiamine Pyrophosphokinase (EC 2.7.6.2), encoded by selt:BCS37_04740.
- TPP + H2O ⇌ Phosphate + H+ + Thiamine phosphate in the cytosol. Thiamin Diphosphate Phosphohydrolase (EC 3.6.1.15), encoded by scz:ABE83_05860 or psuu:Psuf_007680 or selt:BCS37_04390.
- ATP + Thiamine phosphate → ADP + TPP in the cytosol. ATP:thiamin-phosphate phosphotransferase (EC 2.7.4.16), encoded by cfus:CYFUS_009270.
- Toxopyrimidine + ATP ⇌ ADP + H+ + 4-Amino-5-phosphomethyl-2-methylpyrimidine in the cytosol. Hydroxymethylpyrimidine Kinase (Phosphorylating) (EC 2.7.1.49), encoded by selo:AXE86_04940.
- 4-Amino-5-phosphomethyl-2-methylpyrimidine + ATP ⇌ 4-Amino-2-methyl-5-diphosphomethylpyrimidine + ADP in the cytosol. Hydroxymethylpyrimidine Phosphokinase (EC 2.7.4.7), encoded by selo:AXE86_04940.
- Pyruvate + H+ + Glyceraldehyde3-phosphate → 1-deoxy-D-xylulose5-phosphate + CO2 in the cytosol. 1-Deoxy-D-Xylulose-5-Phosphate Synthase (EC 2.2.1.7), encoded by selt:BCS37_00785 or selt:BCS37_00775.

Genes: scz:ABE83_05860, psuu:Psuf_007680, selt:BCS37_04390, llm:llmg_1854, selo:AXE86_04945, selo:AXE86_04940, selt:BCS37_04740, selt:BCS37_07360, cfus:CYFUS_009270, selt:BCS37_00785, selt:BCS37_00775